One subsystem of L_lactis_310 (DriesClose/Validation-PaRMMoSaHN), a genome-scale metabolic model of an organism or community that the file does not name: 7 reactions and 3 genes.

- H2O + L-Cysteine => H+ + Pyruvate + NH3 + H2S in the cytosol. L-Cysteine hydrogen-sulfide-lyase (deaminating; pyruvate-forming) (EC 4.4.1.1, 4.2.1.15), encoded by MAHDIM_00730 or MAHDIM_04655 or MAHDIM_11165.
- H2O + L-Cystine <=> Pyruvate + NH3 + Thiocysteine in the cytosol. L-Cystine L-Cysteine-lyase (deaminating) (EC 4.4.1.1, 4.2.1.15), encoded by MAHDIM_00730 or MAHDIM_04655 or MAHDIM_11165.
- H2O + Cystathionine => Pyruvate + NH3 + Homocysteine in the cytosol. Cystathionine L-homocysteine-lyase (deaminating) (EC 4.4.1.13, 4.4.1.6, 4.4.1.8), encoded by MAHDIM_00730 or MAHDIM_04655.
- H2O + Selenocystathionine => Pyruvate + NH3 + Selenohomocysteine in the cytosol. Selenocystathionine L-homocysteine-lyase (deaminating) (EC 4.4.1.13, 4.4.1.6, 4.4.1.8), encoded by MAHDIM_00730 or MAHDIM_04655.
- H2O + H+ + S-Alkyl-L-cysteine => Pyruvate + NH3 + Alkyl thiol in the cytosol. S-Alkyl-L-cysteine alkylthiol-lyase (deaminating) (EC 4.4.1.13, 4.4.1.6, 4.4.1.8), encoded by MAHDIM_00730 or MAHDIM_04655.
- H2O + H+ + S-Aryl-L-cysteine => Pyruvate + NH3 + RSH in the cytosol. RS-CH2-CH(NH3+)COO- thiol-lyase (deaminating) (EC 4.4.1.13, 4.4.1.6, 4.4.1.8), encoded by MAHDIM_00730 or MAHDIM_04655.
- H2O + (2R)-2-azaniumyl-4-{[(2R)-2-azaniumyl-2-carboxylatoethyl]sulfanyl}butanoate => Pyruvate + NH3 + Homocysteine in the cytosol. L-cystathionine L-homocysteine-lyase (deaminating; pyruvate-forming) (EC 4.4.1.13, 4.4.1.6, 4.4.1.8), encoded by MAHDIM_00730 or MAHDIM_04655.

Genes: MAHDIM_00730, MAHDIM_04655, MAHDIM_11165

Subsystem: glucosinolate biosynthesis from tyrosine